# Non-homologous end-joining - Mycobacterium avium subsp. avium
KEGG pathway mavm03450
Organism: Mycobacterium avium subsp. avium (Prokaryotes > Bacteria > Actinomycetota > Mycobacterium)
Derived from the reference map by orthology, which does not show that the pathway is active here.
Only part of this genome's gene assignments is listed here.
Class: Genetic Information Processing > Replication and repair

Nonhomologous end joining (NHEJ) eliminates DNA double-strand breaks (DSBs) by direct ligation. NHEJ involves binding of the KU heterodimer to double-stranded DNA ends, recruitment of DNA-PKcs (MRX complex in yeast), processing of ends, and recruitment of the DNA ligase IV (LIG4)-XRCC4 complex, which brings about ligation. A recent study shows that bacteria accomplish NHEJ using just two proteins (Ku and DNA ligase), whereas eukaryotes require many factors. NHEJ repairs DSBs at all stages of the cell cycle, bringing about the ligation of two DNA DSBs without the need for sequence homology, and so is error-prone.

Genes:
MAA44156_00157: Putative DNA ligase-like protein [K01971; EC 6.5.1.1]
MAA44156_03217: Putative DNA ligase-like protein [K01971; EC 6.5.1.1]
ykoV (MAA44156_03222): DNA end-binding protein Ku [K10979]
